Vibrionaceae_NWS_MAG_00017_testmultiplegenomes (TheMEMOLab/SalmonMicrobialGenomeAtlas_SMGA): Lipopolysaccharide biosynthesis
Organism: an organism or community that the file does not name
30 reactions and 19 genes.

1. 3-deoxy-D-manno-octulosonic-acid 8-phosphate synthease, reversible (KDOPSr)
   D-Arabinose 5-phosphate + H2O + Phosphoenolpyruvate <-> 3-Deoxy-D-manno-octulosonate 8-phosphate + phosphate  (cytosol)
   Genes: Vibrionaceae_NWS_MAG_00017__testmultiplegenomes.RAST.CDS.2658

2. 3-deoxy-manno-octulosonate-8-phosphatase (KDOPP), EC 3.1.3.45
   H2O + 3-Deoxy-D-manno-octulosonate 8-phosphate -> 3-Deoxy-D-manno-2-octulosonate + phosphate  (cytosol)

3. 3-deoxy-manno-octulosonate cytidylyltransferase (KDOCT2), EC 2.7.7.38
   CTP + 3-Deoxy-D-manno-2-octulosonate -> CMP-3-deoxy-D-manno-octulosonate + Diphosphate  (cytosol)
   Genes: Vibrionaceae_NWS_MAG_00017__testmultiplegenomes.RAST.CDS.2295

4. 3-deoxy-D-manno-octulosonic acid transferase (CDOSKT)
   CMP-3-deoxy-D-manno-octulosonate + KDO-lipid IV(A) <-> CMP + H+ + KDO(2)-lipid IV(A)  (cytosol)
   Genes: Vibrionaceae_NWS_MAG_00017__testmultiplegenomes.RAST.CDS.980

5. Endotoxin Synthesis (lauroyl transferase) (EDTXS1), EC 2.3.1.241
   Dodecanoyl-ACP (n-C12:0ACP) + KDO(2)-lipid IV(A) -> acyl carrier protein + KDO(2)-lipid IV(A) with laurate  (cytosol)
   Genes: Vibrionaceae_NWS_MAG_00017__testmultiplegenomes.RAST.CDS.434

6. Endotoxin Synthesis (myristoyl transferase) (EDTXS2), EC 2.3.1.243
   KDO(2)-lipid IV(A) with laurate + Myristoyl-ACP (n-C14:0ACP) -> acyl carrier protein + KDO(2)-lipid (A)  (cytosol)
   Genes: Vibrionaceae_NWS_MAG_00017__testmultiplegenomes.RAST.CDS.985

7. heptosyltransferase I (LPS core synthesis) (HEPT1), EC 2.4
   ADP-L-glycero-D-manno-heptose + KDO(2)-lipid (A) -> ADP + H+ + heptosyl-kdo2-lipidA  (cytosol)
   Genes: Vibrionaceae_NWS_MAG_00017__testmultiplegenomes.RAST.CDS.981

8. heptosyltransferase II (LPS core synthesis) (HEPT2), EC 2
   ADP-L-glycero-D-manno-heptose + heptosyl-kdo2-lipidA -> ADP + H+ + heptosyl-heptosyl-kdo2-lipidA  (cytosol)
   Genes: Vibrionaceae_NWS_MAG_00017__testmultiplegenomes.RAST.CDS.982

9. LPS heptose kinase I (LPS core synthesis) (HEPK1)
   ATP + heptosyl-heptosyl-kdo2-lipidA -> ADP + H+ + phospho-heptosyl-heptosyl-kdo2-lipidA  (cytosol)

10. heptosyltransferase III (LPS core synthesis) (HEPT3)
   ADP-L-glycero-D-manno-heptose + phospho-heptosyl-heptosyl-kdo2-lipidA -> ADP + H+ + heptosyl-phospho-heptosyl-heptosyl-kdo2-lipidA  (cytosol)

11. LPS heptose kinase II (LPS core synthesis) (HEPK2)
   ATP + heptosyl-phospho-heptosyl-heptosyl-kdo2-lipidA -> ADP + H+ + phospho-heptosyl-phospho-heptosyl-heptosyl-kdo2-lipidA  (cytosol)

12. 3-deoxy-D-manno-octulosonic acid transferase III (LPS core biosynthesis) (MOAT3C)
   CMP-3-deoxy-D-manno-octulosonate + phospho-heptosyl-phospho-heptosyl-heptosyl-kdo2-lipidA -> CMP + H+ + kdo-phospho-heptosyl-phospho-heptosyl-heptosyl-kdo2-lipidA  (cytosol)

13. rhamnosyltransferase I (LPS core biosynthesis) (RHAT1)
   dTDP-L-rhamnose + kdo-phospho-heptosyl-phospho-heptosyl-heptosyl-kdo2-lipidA -> dTDP + H+ + inner core oligosaccharide lipid A (E coli)  (cytosol)

14. glucosyltransferase I (LPS core synthesis) (GLCTR1)
   inner core oligosaccharide lipid A (E coli) + UDPglucose -> glucosyl-inner core oligosaccharide lipid A + H+ + UDP  (cytosol)

15. galactosyltransferase I (LPS core synthesis) (GALT1)
   glucosyl-inner core oligosaccharide lipid A + UDPglucose -> galactosyl-glucosyl-inner core oligosaccharide lipid A + H+ + UDP  (cytosol)

16. glucosyltransferase II (LPS core synthesis) (GLCTR2)
   galactosyl-glucosyl-inner core oligosaccharide lipid A + UDPglucose -> glucosyl-galactosyl-glucosyl-inner core oligosaccharide lipid A + H+ + UDP  (cytosol)

17. glucosyltransferase III (LPS core synthesis) (GLCTR3)
   glucosyl-galactosyl-glucosyl-inner core oligosaccharide lipid A + UDPglucose -> glucosyl-glucosyl-galactosyl-glucosyl-inner core oligosaccharide lipid A + H+ + UDP  (cytosol)

18. heptosyltransferase IV (LPS core synthesis) (HEPT4), EC 2.4.1.56
   ADP-L-glycero-D-manno-heptose + glucosyl-glucosyl-galactosyl-glucosyl-inner core oligosaccharide lipid A -> ADP + core oligosaccharide lipid A + H+  (cytosol)

19. 3-deoxy-D-manno-octulosonic acid transferase (MOAT), EC 2.4.99.12
   CMP-3-deoxy-D-manno-octulosonate + 2,3,23-Tetrakis(beta-hydroxymyristoyl)-D-glucosaminyl-1,6-beta-D-glucosamine 1,4-bisphosphate -> CMP + H+ + KDO-lipid IV(A)  (cytosol)
   Genes: Vibrionaceae_NWS_MAG_00017__testmultiplegenomes.RAST.CDS.980

20. sedoheptulose 7-phosphate isomerase (reversible) (S7PIr)
   Sedoheptulose 7-phosphate <-> D-Glycero-D-manno-heptose 7-phosphate  (cytosol)
   Genes: Vibrionaceae_NWS_MAG_00017__testmultiplegenomes.RAST.CDS.2452

21. D-glycero-D-manno-heptose 7-phosphate kinase (GMHEPK)
   ATP + D-Glycero-D-manno-heptose 7-phosphate -> ADP + D-Glycero-D-manno-heptose 1,7-bisphosphate + H+  (cytosol)
   Genes: Vibrionaceae_NWS_MAG_00017__testmultiplegenomes.RAST.CDS.1679 or Vibrionaceae_NWS_MAG_00017__testmultiplegenomes.RAST.CDS.1679

22. D-glycero-D-manno-heptose 1,7-bisphosphate phosphatase (GMHEPPA)
   D-Glycero-D-manno-heptose 1,7-bisphosphate + H2O -> D-Glycero-D-manno-heptose 1-phosphate + phosphate  (cytosol)
   Genes: Vibrionaceae_NWS_MAG_00017__testmultiplegenomes.RAST.CDS.2222 or Vibrionaceae_NWS_MAG_00017__testmultiplegenomes.RAST.CDS.3014

23. D-glycero-D-manno-hepose 1-phosphate adenyltransferase (GMHEPAT), EC 2.7.7.70
   ATP + D-Glycero-D-manno-heptose 1-phosphate + H+ -> ADP-D-glycero-D-manno-heptose + Diphosphate  (cytosol)
   Genes: Vibrionaceae_NWS_MAG_00017__testmultiplegenomes.RAST.CDS.1679 or Vibrionaceae_NWS_MAG_00017__testmultiplegenomes.RAST.CDS.1679

24. ADP-D-glycero-D-manno-heptose epimerase (AGMHE), EC 5.1.3.20
   ADP-D-glycero-D-manno-heptose -> ADP-L-glycero-D-manno-heptose  (cytosol)
   Genes: Vibrionaceae_NWS_MAG_00017__testmultiplegenomes.RAST.CDS.828 or Vibrionaceae_NWS_MAG_00017__testmultiplegenomes.RAST.CDS.986

25. dTDP-4-dehydrorhamnose reductase, reversible (TDPDRRr)
   dTDP-4-dehydro-6-deoxy-L-mannose(2-) + H+ + NADPH <-> dTDP-L-rhamnose + NADP+  (cytosol)

26. UDP-3-O-acetylglucosamine deacetylase (UHGADA), EC 3.5.1.108
   H2O + UDP-3-O-(3-hydroxytetradecanoyl)-N-acetylglucosamine -> Acetate + UDP-3-O-(3-hydroxytetradecanoyl)-D-glucosamine  (cytosol)
   Genes: Vibrionaceae_NWS_MAG_00017__testmultiplegenomes.RAST.CDS.293

27. UDP-3-O-(3-hydroxymyristoyl)glucosamine acyltransferase (U23GAAT), EC 2.3.1.191
   (R)-3-Hydroxytetradecanoyl-[acyl-carrier protein] + UDP-3-O-(3-hydroxytetradecanoyl)-D-glucosamine -> acyl carrier protein + H+ + UDP-2,3-bis(3-hydroxytetradecanoyl)glucosamine  (cytosol)
   Genes: Vibrionaceae_NWS_MAG_00017__testmultiplegenomes.RAST.CDS.2712 or Vibrionaceae_NWS_MAG_00017__testmultiplegenomes.RAST.CDS.2107

28. Lipid A disaccaride synthase (LPADSS), EC 2.4.1.182
   2,3-Bis(3-hydroxytetradecanoyl)-beta-D-glucosaminyl 1-phosphate + UDP-2,3-bis(3-hydroxytetradecanoyl)glucosamine -> H+ + Lipid A Disaccharide + UDP  (cytosol)
   Genes: Vibrionaceae_NWS_MAG_00017__testmultiplegenomes.RAST.CDS.2709

29. Tetraacyldisaccharide 4kinase (TDSK), EC 2.7.1.130
   ATP + Lipid A Disaccharide -> ADP + H+ + 2,3,23-Tetrakis(beta-hydroxymyristoyl)-D-glucosaminyl-1,6-beta-D-glucosamine 1,4-bisphosphate  (cytosol)
   Genes: Vibrionaceae_NWS_MAG_00017__testmultiplegenomes.RAST.CDS.2297

30. UDP-sugar hydrolase (USHD), EC 3.6.1.54
   H2O + UDP-2,3-bis(3-hydroxytetradecanoyl)glucosamine -> 2 H+ + 2,3-Bis(3-hydroxytetradecanoyl)-beta-D-glucosaminyl 1-phosphate + UMP  (cytosol)
   Genes: Vibrionaceae_NWS_MAG_00017__testmultiplegenomes.RAST.CDS.2665